Metabolic pathways - Providencia rustigianii (part 2 of 8)
KEGG pathway prj01100
Organism: Providencia rustigianii (Prokaryotes > Bacteria > Enterobacteria > Providencia)
Projected from a reference pathway through KEGG orthologs, so not all of it need apply to this organism.

## Pentose phosphate pathway (Pentose phosphate cycle) (module M00004, complete in this genome)
8) D-Erythrose 4-phosphate + D-Xylulose 5-phosphate <=> D-Fructose 6-phosphate + D-Glyceraldehyde 3-phosphate. D-Fructose 6-phosphate + D-Glyceraldehyde 3-phosphate <=> D-Erythrose 4-phosphate + D-Xylulose 5-phosphate (R01067, EC 2.2.1.1). Catalysed by transketolase: tktA.
9) D-Fructose 6-phosphate <=> alpha-D-Glucose 6-phosphate. alpha-D-Glucose 6-phosphate <=> D-Fructose 6-phosphate (R13199, EC 5.3.1.9). Catalysed by glucose-6-phosphate isomerase: pgi (NCTC6933_00508).
10) alpha-D-Glucose 6-phosphate <=> beta-D-Glucose 6-phosphate (R02739, EC 5.1.3.15, 5.3.1.9). Catalysed by glucose-6-phosphate 1-epimerase: yeaD (NCTC6933_02043); glucose-6-phosphate isomerase: pgi.

## Valine/isoleucine biosynthesis, pyruvate => valine / 2-oxobutanoate => isoleucine (module M00019, complete in this genome)
1) Pyruvate <=> (S)-2-Acetolactate. (S)-2-Acetolactate + CO2 <=> 2 Pyruvate (R00226, EC 2.2.1.6). Catalysed by acetolactate synthase I/II/III large subunit: ilvB (NCTC6933_00612), ilvG (NCTC6933_03768); acetolactate synthase I/III small subunit: ilvN (NCTC6933_00613), ilvH (NCTC6933_02774); acetolactate synthase II small subunit: ilvM (NCTC6933_03767).
2) (S)-2-Acetolactate <=> 3-Hydroxy-3-methyl-2-oxobutanoic acid (R05071, EC 1.1.1.86). Catalysed by ketol-acid reductoisomerase: ilvC (NCTC6933_03762).
3) 3-Hydroxy-3-methyl-2-oxobutanoic acid => (R)-2,3-Dihydroxy-3-methylbutanoate. (R)-2,3-Dihydroxy-3-methylbutanoate + NADP+ <=> 3-Hydroxy-3-methyl-2-oxobutanoic acid + NADPH + H+ (R04440, EC 1.1.1.86). Catalysed by ketol-acid reductoisomerase: ilvC.
  Alternative to steps 2-3: (S)-2-Acetolactate => (R)-2,3-Dihydroxy-3-methylbutanoate. (R)-2,3-Dihydroxy-3-methylbutanoate + NADP+ <=> (S)-2-Acetolactate + NADPH + H+ (R04439, EC 1.1.1.86). Catalysed by ketol-acid reductoisomerase: ilvC.
4) (R)-2,3-Dihydroxy-3-methylbutanoate <=> 3-Methyl-2-oxobutanoic acid. (R)-2,3-Dihydroxy-3-methylbutanoate <=> 3-Methyl-2-oxobutanoic acid + H2O (R04441, EC 4.2.1.9). Catalysed by dihydroxy-acid dehydratase: ilvD_2 (NCTC6933_03765).
5) 3-Methyl-2-oxobutanoic acid <=> L-Valine. L-Valine + 2-Oxoglutarate <=> 3-Methyl-2-oxobutanoic acid + L-Glutamate (R01214, EC 2.6.1.42). Catalysed by branched-chain amino acid aminotransferase: ilvE (NCTC6933_03766).
6) New starting compound: 2-Oxobutanoate <=> (S)-2-Aceto-2-hydroxybutanoate. Pyruvate + 2-Oxobutanoate <=> (S)-2-Aceto-2-hydroxybutanoate + CO2 (R08648, EC 2.2.1.6). Catalysed by acetolactate synthase I/II/III large subunit: ilvB, ilvG; acetolactate synthase I/III small subunit: ilvN, ilvH; acetolactate synthase II small subunit: ilvM.
7) (S)-2-Aceto-2-hydroxybutanoate <=> (R)-3-Hydroxy-3-methyl-2-oxopentanoate (R05069, EC 1.1.1.86). Catalysed by ketol-acid reductoisomerase: ilvC.
8) (R)-3-Hydroxy-3-methyl-2-oxopentanoate => (R)-2,3-Dihydroxy-3-methylpentanoate. (R)-2,3-Dihydroxy-3-methylpentanoate + NADP+ <=> (R)-3-Hydroxy-3-methyl-2-oxopentanoate + NADPH + H+ (R05068, EC 1.1.1.86). Catalysed by ketol-acid reductoisomerase: ilvC.
9) (R)-2,3-Dihydroxy-3-methylpentanoate <=> (S)-3-Methyl-2-oxopentanoic acid. (R)-2,3-Dihydroxy-3-methylpentanoate <=> (S)-3-Methyl-2-oxopentanoic acid + H2O (R05070, EC 4.2.1.9). Catalysed by dihydroxy-acid dehydratase: ilvD_2.
10) (S)-3-Methyl-2-oxopentanoic acid <=> L-Isoleucine. L-Isoleucine + 2-Oxoglutarate <=> (S)-3-Methyl-2-oxopentanoic acid + L-Glutamate (R02199, EC 2.6.1.42). Catalysed by branched-chain amino acid aminotransferase: ilvE.

## Heme biosynthesis, plants and bacteria, glutamate => heme (module M00121, complete in this genome)
1) L-Glutamate <=> L-Glutamyl-tRNA(Glu). tRNA(Glu) + L-Glutamate + ATP <=> L-Glutamyl-tRNA(Glu) + Diphosphate + AMP (R05578, EC 6.1.1.17). Catalysed by glutamyl-tRNA synthetase: gltX (NCTC6933_02428).
2) L-Glutamyl-tRNA(Glu) <=> (S)-4-Amino-5-oxopentanoate. L-Glutamyl-tRNA(Glu) + NADPH + H+ <=> (S)-4-Amino-5-oxopentanoate + tRNA(Glu) + NADP+ (R04109, EC 1.2.1.70). Catalysed by glutamyl-tRNA reductase: hemA (NCTC6933_01752).
3) (S)-4-Amino-5-oxopentanoate <=> 5-Aminolevulinate. 5-Aminolevulinate <=> (S)-4-Amino-5-oxopentanoate (R02272, EC 5.4.3.8). Catalysed by glutamate-1-semialdehyde 2,1-aminomutase: hemL (NCTC6933_03002).
4) 5-Aminolevulinate <=> Porphobilinogen. 2 5-Aminolevulinate <=> Porphobilinogen + 2 H2O (R00036, EC 4.2.1.24). Catalysed by porphobilinogen synthase: hemB (NCTC6933_01984).
5) Porphobilinogen <=> Hydroxymethylbilane. 4 Porphobilinogen + H2O <=> Hydroxymethylbilane + 4 Ammonia (R00084, EC 2.5.1.61). Catalysed by hydroxymethylbilane synthase: hemC (NCTC6933_03730).
6) Hydroxymethylbilane <=> Uroporphyrinogen III. Hydroxymethylbilane <=> Uroporphyrinogen III + H2O (R03165, EC 4.2.1.75). Catalysed by uroporphyrinogen-III synthase: NCTC6933_03731.
7) Uroporphyrinogen III <=> Coproporphyrinogen III. Uroporphyrinogen III <=> Coproporphyrinogen III + 4 CO2 (R03197, EC 4.1.1.37). Catalysed by uroporphyrinogen decarboxylase: hemE (NCTC6933_00480).
8) Coproporphyrinogen III <=> Protoporphyrinogen IX. Coproporphyrinogen III + Oxygen <=> Protoporphyrinogen IX + 2 CO2 + 2 H2O (R03220, EC 1.3.3.3). Catalysed by coproporphyrinogen III oxidase: hemF (NCTC6933_02496). Alternatively: Coproporphyrinogen III + 2 S-Adenosyl-L-methionine <=> Protoporphyrinogen IX + 2 CO2 + 2 L-Methionine + 2 5'-Deoxyadenosine (R06895, EC 1.3.98.3). Catalysed by oxygen-independent coproporphyrinogen III oxidase: hemN_2 (NCTC6933_00309).
9) Protoporphyrinogen IX <=> Protoporphyrin. Protoporphyrinogen IX + 3 Quinone <=> Protoporphyrin + 3 Hydroquinone (R09489, EC 1.3.5.3). Catalysed by menaquinone-dependent protoporphyrinogen oxidase: hemG (NCTC6933_00652).
10) Protoporphyrin <=> Heme. Protoporphyrin + Fe2+ <=> Heme + 2 H+ (R00310, EC 4.98.1.1). Catalysed by protoporphyrin/coproporphyrin ferrochelatase: hemH (NCTC6933_02971).

## Histidine biosynthesis, PRPP => histidine (module M00026, complete in this genome)
1) 5-Phospho-alpha-D-ribose 1-diphosphate <=> 1-(5-Phospho-D-ribosyl)-ATP. 1-(5-Phospho-D-ribosyl)-ATP + Diphosphate <=> ATP + 5-Phospho-alpha-D-ribose 1-diphosphate (R01071, EC 2.4.2.17). Catalysed by ATP phosphoribosyltransferase: hisG (NCTC6933_01251).
2) 1-(5-Phospho-D-ribosyl)-ATP <=> Phosphoribosyl-AMP. 1-(5-Phospho-D-ribosyl)-ATP + H2O <=> Phosphoribosyl-AMP + Diphosphate (R04035, EC 3.6.1.31). Catalysed by phosphoribosyl-AMP cyclohydrolase / phosphoribosyl-ATP pyrophosphohydrolase: hisE (NCTC6933_01243).
3) Phosphoribosyl-AMP <=> 5-(5-Phospho-D-ribosylaminoformimino)-1-(5-phosphoribosyl)-imidazole-4-carboxamide. Phosphoribosyl-AMP + H2O <=> 5-(5-Phospho-D-ribosylaminoformimino)-1-(5-phosphoribosyl)-imidazole-4-carboxamide (R04037, EC 3.5.4.19). Catalysed by phosphoribosyl-AMP cyclohydrolase / phosphoribosyl-ATP pyrophosphohydrolase: hisE.
4) 5-(5-Phospho-D-ribosylaminoformimino)-1-(5-phosphoribosyl)-imidazole-4-carboxamide <=> N-(5'-Phospho-D-1'-ribulosylformimino)-5-amino-1-(5''-phospho-D-ribosyl)-4-imidazolecarboxamide (R04640, EC 5.3.1.16). Catalysed by phosphoribosylformimino-5-aminoimidazole carboxamide ribotide isomerase: hisA_1 (NCTC6933_01245), hisA_2 (NCTC6933_01246).
5) N-(5'-Phospho-D-1'-ribulosylformimino)-5-amino-1-(5''-phospho-D-ribosyl)-4-imidazolecarboxamide <=> D-erythro-1-(Imidazol-4-yl)glycerol 3-phosphate. N-(5'-Phospho-D-1'-ribulosylformimino)-5-amino-1-(5''-phospho-D-ribosyl)-4-imidazolecarboxamide + L-Glutamine <=> D-erythro-1-(Imidazol-4-yl)glycerol 3-phosphate + 1-(5'-Phosphoribosyl)-5-amino-4-imidazolecarboxamide + L-Glutamate (R04558, EC 4.3.2.10). Catalysed by imidazole glycerol-phosphate synthase subunit HisF: hisF (NCTC6933_01244); imidazole glycerol-phosphate synthase subunit HisH: hisH (NCTC6933_01247).
6) D-erythro-1-(Imidazol-4-yl)glycerol 3-phosphate <=> 3-(Imidazol-4-yl)-2-oxopropyl phosphate. D-erythro-1-(Imidazol-4-yl)glycerol 3-phosphate <=> 3-(Imidazol-4-yl)-2-oxopropyl phosphate + H2O (R03457, EC 4.2.1.19). Catalysed by imidazoleglycerol-phosphate dehydratase / histidinol-phosphatase: hisB (NCTC6933_01248).
7) 3-(Imidazol-4-yl)-2-oxopropyl phosphate <=> L-Histidinol phosphate. L-Histidinol phosphate + 2-Oxoglutarate <=> 3-(Imidazol-4-yl)-2-oxopropyl phosphate + L-Glutamate (R03243, EC 2.6.1.9). Catalysed by histidinol-phosphate aminotransferase: hisC (NCTC6933_01249), hisC2 (NCTC6933_02153).
8) L-Histidinol phosphate <=> L-Histidinol. L-Histidinol phosphate + H2O <=> L-Histidinol + Orthophosphate (R03013, EC 3.1.3.15). Catalysed by imidazoleglycerol-phosphate dehydratase / histidinol-phosphatase: hisB.
9) L-Histidinol <=> L-Histidinal. L-Histidinol + NAD+ <=> L-Histidinal + NADH + H+ (R03012, EC 1.1.1.23). Catalysed by histidinol dehydrogenase: hisD (NCTC6933_01250).
10) L-Histidinal <=> L-Histidine. L-Histidinal + H2O + NAD+ <=> L-Histidine + NADH + H+ (R01163, EC 1.1.1.23). Catalysed by histidinol dehydrogenase: hisD.

## KDO2-lipid A biosynthesis, Raetz pathway, LpxL-LpxM type (module M00060, complete in this genome)
1) UDP-N-acetyl-alpha-D-glucosamine <=> UDP-3-O-(3-hydroxytetradecanoyl)-N-acetylglucosamine. (3R)-3-Hydroxytetradecanoyl-[acyl-carrier protein] + UDP-N-acetyl-alpha-D-glucosamine <=> Acyl-carrier protein + UDP-3-O-(3-hydroxytetradecanoyl)-N-acetylglucosamine (R04567, EC 2.3.1.129). Catalysed by UDP-N-acetylglucosamine acyltransferase: lpxA (NCTC6933_03144).
2) UDP-3-O-(3-hydroxytetradecanoyl)-N-acetylglucosamine <=> UDP-3-O-(3-hydroxytetradecanoyl)-D-glucosamine. UDP-3-O-(3-hydroxytetradecanoyl)-N-acetylglucosamine + H2O <=> UDP-3-O-(3-hydroxytetradecanoyl)-D-glucosamine + Acetate (R04587, EC 3.5.1.108). Catalysed by UDP-3-O-[3-hydroxymyristoyl] N-acetylglucosamine deacetylase: lpxC (NCTC6933_02757).
3) UDP-3-O-(3-hydroxytetradecanoyl)-D-glucosamine <=> UDP-2,3-bis(3-hydroxytetradecanoyl)glucosamine. UDP-3-O-(3-hydroxytetradecanoyl)-D-glucosamine + (3R)-3-Hydroxytetradecanoyl-[acyl-carrier protein] <=> UDP-2,3-bis(3-hydroxytetradecanoyl)glucosamine + Acyl-carrier protein (R04550, EC 2.3.1.191). Catalysed by UDP-3-O-[3-hydroxymyristoyl] glucosamine N-acyltransferase: lpxD (NCTC6933_03147).
4) UDP-2,3-bis(3-hydroxytetradecanoyl)glucosamine <=> Lipid X. UDP-2,3-bis(3-hydroxytetradecanoyl)glucosamine + H2O <=> UMP + Lipid X (R04549, EC 3.6.1.54). Catalysed by UDP-2,3-diacylglucosamine hydrolase: lpxH (NCTC6933_02936).
5) UDP-2,3-bis(3-hydroxytetradecanoyl)glucosamine + Lipid X <=> Lipid A disaccharide. UDP-2,3-bis(3-hydroxytetradecanoyl)glucosamine + Lipid X <=> UDP + Lipid A disaccharide (R04606, EC 2.4.1.182). Catalysed by lipid-A-disaccharide synthase: lpxB (NCTC6933_03143).
6) Lipid A disaccharide <=> 2,3,2'3'-Tetrakis(3-hydroxytetradecanoyl)-D-glucosaminyl-1,6-beta-D-glucosamine 1,4'-bisphosphate. ATP + Lipid A disaccharide <=> ADP + 2,3,2'3'-Tetrakis(3-hydroxytetradecanoyl)-D-glucosaminyl-1,6-beta-D-glucosamine 1,4'-bisphosphate (R04657, EC 2.7.1.130). Catalysed by tetraacyldisaccharide 4'-kinase: lpxK (NCTC6933_01322).
7) 2,3,2'3'-Tetrakis(3-hydroxytetradecanoyl)-D-glucosaminyl-1,6-beta-D-glucosamine 1,4'-bisphosphate <=> 3-Deoxy-D-manno-octulosonyl-lipid IV(A). 2,3,2'3'-Tetrakis(3-hydroxytetradecanoyl)-D-glucosaminyl-1,6-beta-D-glucosamine 1,4'-bisphosphate + CMP-3-deoxy-D-manno-octulosonate <=> 3-Deoxy-D-manno-octulosonyl-lipid IV(A) + CMP (R04658, EC 2.4.99.12). Catalysed by 3-deoxy-D-manno-octulosonic-acid transferase: waaA (NCTC6933_03925).
8) 3-Deoxy-D-manno-octulosonyl-lipid IV(A) <=> KDO2-lipid IVA. 3-Deoxy-D-manno-octulosonyl-lipid IV(A) + CMP-3-deoxy-D-manno-octulosonate <=> KDO2-lipid IVA + CMP (R05074, EC 2.4.99.13). Catalysed by 3-deoxy-D-manno-octulosonic-acid transferase: waaA.
9) KDO2-lipid IVA <=> Lauroyl-KDO2-lipid IV(A). Dodecanoyl-[acyl-carrier protein] + KDO2-lipid IVA <=> Lauroyl-KDO2-lipid IV(A) + Acyl-carrier protein (R05146, EC 2.3.1.241). Catalysed by Kdo2-lipid IVA lauroyltransferase/acyltransferase: htrB (NCTC6933_01432).
10) Lauroyl-KDO2-lipid IV(A) <=> KDO2-lipid A. Tetradecanoyl-[acp] + Lauroyl-KDO2-lipid IV(A) <=> KDO2-lipid A + Acyl-carrier protein (R05075, EC 2.3.1.243). Catalysed by lauroyl-Kdo2-lipid IVA myristoyltransferase: msbB (NCTC6933_01805).

## Lysine biosynthesis, succinyl-DAP pathway, aspartate => lysine (module M00016, complete in this genome)
1) L-Aspartate <=> 4-Phospho-L-aspartate. ATP + L-Aspartate <=> ADP + 4-Phospho-L-aspartate (R00480, EC 2.7.2.4). Catalysed by aspartate kinase: lysC (NCTC6933_00507); bifunctional aspartokinase / homoserine dehydrogenase 1: thrA (NCTC6933_00725); bifunctional aspartokinase / homoserine dehydrogenase 2: metL (NCTC6933_03863).
2) 4-Phospho-L-aspartate <=> L-Aspartate 4-semialdehyde. L-Aspartate 4-semialdehyde + Orthophosphate + NADP+ <=> 4-Phospho-L-aspartate + NADPH + H+ (R02291, EC 1.2.1.11). Catalysed by aspartate-semialdehyde dehydrogenase: asd (NCTC6933_00009).
3) L-Aspartate 4-semialdehyde <=> (2S,4S)-4-Hydroxy-2,3,4,5-tetrahydrodipicolinate. L-Aspartate 4-semialdehyde + Pyruvate <=> (2S,4S)-4-Hydroxy-2,3,4,5-tetrahydrodipicolinate + H2O (R10147, EC 4.3.3.7). Catalysed by 4-hydroxy-tetrahydrodipicolinate synthase: dapA_1 (NCTC6933_01767), dapA_2 (NCTC6933_02117).
4) (2S,4S)-4-Hydroxy-2,3,4,5-tetrahydrodipicolinate <=> 2,3,4,5-Tetrahydrodipicolinate. 2,3,4,5-Tetrahydrodipicolinate + NAD+ + H2O <=> (2S,4S)-4-Hydroxy-2,3,4,5-tetrahydrodipicolinate + NADH + H+ (R04198, EC 1.17.1.8). Catalysed by 4-hydroxy-tetrahydrodipicolinate reductase: dapB (NCTC6933_00748). Alternatively: 2,3,4,5-Tetrahydrodipicolinate + NADP+ + H2O <=> (2S,4S)-4-Hydroxy-2,3,4,5-tetrahydrodipicolinate + NADPH + H+ (R04199, EC 1.17.1.8). Catalysed by 4-hydroxy-tetrahydrodipicolinate reductase: dapB.
5) 2,3,4,5-Tetrahydrodipicolinate <=> N-Succinyl-2-L-amino-6-oxoheptanedioate. Succinyl-CoA + 2,3,4,5-Tetrahydrodipicolinate + H2O <=> CoA + N-Succinyl-2-L-amino-6-oxoheptanedioate (R04365, EC 2.3.1.117). Catalysed by 2,3,4,5-tetrahydropyridine-2,6-dicarboxylate N-succinyltransferase: dapD (NCTC6933_03161).
6) N-Succinyl-2-L-amino-6-oxoheptanedioate <=> N-Succinyl-LL-2,6-diaminoheptanedioate. N-Succinyl-LL-2,6-diaminoheptanedioate + 2-Oxoglutarate <=> N-Succinyl-2-L-amino-6-oxoheptanedioate + L-Glutamate (R04475, EC 2.6.1.17). Catalysed by acetylornithine/N-succinyldiaminopimelate aminotransferase: argD (NCTC6933_00404).
7) N-Succinyl-LL-2,6-diaminoheptanedioate <=> LL-2,6-Diaminoheptanedioate. N-Succinyl-LL-2,6-diaminoheptanedioate + H2O <=> Succinate + LL-2,6-Diaminoheptanedioate (R02734, EC 3.5.1.18). Catalysed by succinyl-diaminopimelate desuccinylase: dapE_1 (NCTC6933_02102).
8) LL-2,6-Diaminoheptanedioate <=> meso-2,6-Diaminoheptanedioate (R02735, EC 5.1.1.7). Catalysed by diaminopimelate epimerase: dapF (NCTC6933_03726).
9) meso-2,6-Diaminoheptanedioate <=> L-Lysine. meso-2,6-Diaminoheptanedioate <=> L-Lysine + CO2 (R00451, EC 4.1.1.20). Catalysed by diaminopimelate decarboxylase: lysA (NCTC6933_00958).

## Methionine biosynthesis, aspartate => homoserine => methionine (module M00017, complete in this genome)
1) L-Aspartate <=> 4-Phospho-L-aspartate. Reaction R00480 (lysC, thrA, metL), as in step 1 of module M00016.
2) 4-Phospho-L-aspartate <=> L-Aspartate 4-semialdehyde. Reaction R02291 (asd), as in step 2 of module M00016.
3) L-Aspartate 4-semialdehyde <=> L-Homoserine. L-Homoserine + NAD+ <=> L-Aspartate 4-semialdehyde + NADH + H+ (R01773, EC 1.1.1.3). Catalysed by bifunctional aspartokinase / homoserine dehydrogenase 1: thrA; bifunctional aspartokinase / homoserine dehydrogenase 2: metL. Alternatively: L-Homoserine + NADP+ <=> L-Aspartate 4-semialdehyde + NADPH + H+ (R01775, EC 1.1.1.3). Catalysed by bifunctional aspartokinase / homoserine dehydrogenase 1: thrA; bifunctional aspartokinase / homoserine dehydrogenase 2: metL.
4) L-Homoserine <=> O-Succinyl-L-homoserine. Succinyl-CoA + L-Homoserine <=> CoA + O-Succinyl-L-homoserine (R01777, EC 2.3.1.46). Catalysed by homoserine O-succinyltransferase/O-acetyltransferase: metA (NCTC6933_00492).
5) O-Succinyl-L-homoserine <=> L-Cystathionine. O-Succinyl-L-homoserine + L-Cysteine <=> L-Cystathionine + Succinate (R03260, EC 2.5.1.48). Catalysed by cystathionine gamma-synthase: metB (NCTC6933_03864).
6) From the product of step 3: L-Homoserine <=> O-Phospho-L-homoserine. ATP + L-Homoserine <=> ADP + O-Phospho-L-homoserine (R01771, EC 2.7.1.39). Catalysed by homoserine kinase: thrB (NCTC6933_00726).
7) O-Phospho-L-homoserine <=> L-Cystathionine. Reaction R13363. No gene is listed for this step.
8) L-Cystathionine <=> L-Homocysteine. L-Cystathionine + H2O <=> L-Homocysteine + Ammonia + Pyruvate (R01286, EC 4.4.1.13). Catalysed by cysteine-S-conjugate beta-lyase: metC (NCTC6933_00773).
9) L-Homocysteine <=> L-Methionine. 5-Methyltetrahydrofolate + L-Homocysteine <=> Tetrahydrofolate + L-Methionine (R00946, EC 2.1.1.13). Catalysed by 5-methyltetrahydrofolate--homocysteine methyltransferase: metH (NCTC6933_00503). Alternatively: 5-Methyltetrahydropteroyltri-L-glutamate + L-Homocysteine <=> Tetrahydropteroyltri-L-glutamate + L-Methionine (R04405, EC 2.1.1.14). Catalysed by 5-methyltetrahydropteroyltriglutamate--homocysteine methyltransferase: metE (NCTC6933_00621), xecA1 (NCTC6933_01880).

## Riboflavin biosynthesis, plants and bacteria, GTP => riboflavin/FMN/FAD (module M00125, complete in this genome)
1) GTP <=> 2,5-Diamino-6-(5-phospho-D-ribosylamino)pyrimidin-4(3H)-one. GTP + 4 H2O <=> Formate + 2,5-Diamino-6-(5-phospho-D-ribosylamino)pyrimidin-4(3H)-one + 2 Orthophosphate (R00425, EC 3.5.4.25). Catalysed by GTP cyclohydrolase II: ribA (NCTC6933_01983).
2) 2,5-Diamino-6-(5-phospho-D-ribosylamino)pyrimidin-4(3H)-one <=> 5-Amino-6-(5'-phosphoribosylamino)uracil. 2,5-Diamino-6-(5-phospho-D-ribosylamino)pyrimidin-4(3H)-one + H2O <=> 5-Amino-6-(5'-phosphoribosylamino)uracil + Ammonia (R03459, EC 3.5.4.26). Catalysed by diaminohydroxyphosphoribosylaminopyrimidine deaminase / 5-amino-6-(5-phosphoribosylamino)uracil reductase: ribD_1 (NCTC6933_00804).
3) 5-Amino-6-(5'-phosphoribosylamino)uracil <=> 5-Amino-6-(5'-phospho-D-ribitylamino)uracil. 5-Amino-6-(5'-phospho-D-ribitylamino)uracil + NADP+ <=> 5-Amino-6-(5'-phosphoribosylamino)uracil + NADPH + H+ (R03458, EC 1.1.1.193). Catalysed by diaminohydroxyphosphoribosylaminopyrimidine deaminase / 5-amino-6-(5-phosphoribosylamino)uracil reductase: ribD_1.
4) 5-Amino-6-(5'-phospho-D-ribitylamino)uracil <=> 5-Amino-6-(1-D-ribitylamino)uracil. 5-Amino-6-(5'-phospho-D-ribitylamino)uracil + H2O <=> 5-Amino-6-(1-D-ribitylamino)uracil + Orthophosphate (R07280, EC 3.1.3.104). Catalysed by FMN hydrolase / 5-amino-6-(5-phospho-D-ribitylamino)uracil phosphatase: yfnB (NCTC6933_03723).
5) New starting compound: D-Ribulose 5-phosphate <=> L-3,4-Dihydroxybutan-2-one 4-phosphate. D-Ribulose 5-phosphate <=> L-3,4-Dihydroxybutan-2-one 4-phosphate + Formate (R07281, EC 4.1.99.12). Catalysed by 3,4-dihydroxy 2-butanone 4-phosphate synthase: ribB (NCTC6933_03225).
6) 5-Amino-6-(1-D-ribitylamino)uracil + L-3,4-Dihydroxybutan-2-one 4-phosphate <=> 6,7-Dimethyl-8-(D-ribityl)lumazine. 5-Amino-6-(1-D-ribitylamino)uracil + L-3,4-Dihydroxybutan-2-one 4-phosphate <=> 6,7-Dimethyl-8-(D-ribityl)lumazine + 2 H2O + Orthophosphate (R04457, EC 2.5.1.78). Catalysed by 6,7-dimethyl-8-ribityllumazine synthase: ribH (NCTC6933_00806).
7) 6,7-Dimethyl-8-(D-ribityl)lumazine <=> Riboflavin. 2 6,7-Dimethyl-8-(D-ribityl)lumazine <=> Riboflavin + 5-Amino-6-(1-D-ribitylamino)uracil (R00066, EC 2.5.1.9). Catalysed by riboflavin synthase: ribE (NCTC6933_01673).
8) Riboflavin <=> FMN. ATP + Riboflavin <=> ADP + FMN (R00549, EC 2.7.1.26). Catalysed by riboflavin kinase / FMN adenylyltransferase: ribF (NCTC6933_00742).
9) FMN <=> FAD. ATP + FMN <=> Diphosphate + FAD (R00161, EC 2.7.7.2). Catalysed by riboflavin kinase / FMN adenylyltransferase: ribF.

## Menaquinone biosynthesis, chorismate (+ polyprenyl-PP) => menaquinol (module M00116, complete in this genome)
1) Chorismate <=> Isochorismate (R01717, EC 5.4.4.2). Catalysed by menaquinone-specific isochorismate synthase: menF (NCTC6933_02324).
2) Isochorismate <=> 2-Succinyl-5-enolpyruvyl-6-hydroxy-3-cyclohexene-1-carboxylate. Isochorismate + 2-Oxoglutarate <=> 2-Succinyl-5-enolpyruvyl-6-hydroxy-3-cyclohexene-1-carboxylate + CO2 (R08165, EC 2.2.1.9). Catalysed by 2-succinyl-5-enolpyruvyl-6-hydroxy-3-cyclohexene-1-carboxylate synthase: menD (NCTC6933_02323).
3) 2-Succinyl-5-enolpyruvyl-6-hydroxy-3-cyclohexene-1-carboxylate <=> (1R,6R)-6-Hydroxy-2-succinylcyclohexa-2,4-diene-1-carboxylate. 2-Succinyl-5-enolpyruvyl-6-hydroxy-3-cyclohexene-1-carboxylate <=> (1R,6R)-6-Hydroxy-2-succinylcyclohexa-2,4-diene-1-carboxylate + Pyruvate (R08166, EC 4.2.99.20). Catalysed by 2-succinyl-6-hydroxy-2,4-cyclohexadiene-1-carboxylate synthase: menH (NCTC6933_02322).
4) (1R,6R)-6-Hydroxy-2-succinylcyclohexa-2,4-diene-1-carboxylate <=> 2-Succinylbenzoate. 2-Succinylbenzoate + H2O <=> (1R,6R)-6-Hydroxy-2-succinylcyclohexa-2,4-diene-1-carboxylate (R04031, EC 4.2.1.113). Catalysed by o-succinylbenzoate synthase: menC (NCTC6933_02320).
5) 2-Succinylbenzoate <=> 2-Succinylbenzoyl-CoA. ATP + 2-Succinylbenzoate + CoA <=> AMP + Diphosphate + 2-Succinylbenzoyl-CoA (R04030, EC 6.2.1.26). Catalysed by o-succinylbenzoate---CoA ligase: menE (NCTC6933_02319).
6) 2-Succinylbenzoyl-CoA <=> 1,4-Dihydroxy-2-naphthoyl-CoA. 2-Succinylbenzoyl-CoA <=> 1,4-Dihydroxy-2-naphthoyl-CoA + H2O (R07263, EC 4.1.3.36). Catalysed by naphthoate synthase: menB (NCTC6933_02321).
7) 1,4-Dihydroxy-2-naphthoyl-CoA <=> 1,4-Dihydroxy-2-naphthoate. 1,4-Dihydroxy-2-naphthoyl-CoA + H2O <=> 1,4-Dihydroxy-2-naphthoate + CoA (R07262, EC 3.1.2.28). Catalysed by 1,4-dihydroxy-2-naphthoyl-CoA hydrolase: ydiI (NCTC6933_01658).
8) 1,4-Dihydroxy-2-naphthoate + all-trans-Polyprenyl diphosphate <=> Demethylmenaquinol. all-trans-Polyprenyl diphosphate + 1,4-Dihydroxy-2-naphthoate <=> Demethylmenaquinol + Diphosphate + CO2 (R10757, EC 2.5.1.74). Catalysed by 1,4-dihydroxy-2-naphthoate polyprenyltransferase: menA (NCTC6933_03876).
9) Demethylmenaquinol <=> Menaquinol. Demethylmenaquinol + S-Adenosyl-L-methionine <=> Menaquinol + S-Adenosyl-L-homocysteine (R09736, EC 2.1.1.163). Catalysed by demethylmenaquinone methyltransferase / 2-methoxy-6-polyprenyl-1,4-benzoquinol methylase: ubiE (NCTC6933_00635).

## Ubiquinone biosynthesis, prokaryotes, chorismate (+ polyprenyl-PP) => ubiquinol (module M00117, complete in this genome)
1) Chorismate <=> 4-Hydroxybenzoate. 4-Hydroxybenzoate + Pyruvate <=> Chorismate (R01302, EC 4.1.3.40). Catalysed by chorismate lyase: ubiC (NCTC6933_00509).
2) 4-Hydroxybenzoate + all-trans-Polyprenyl diphosphate <=> 4-Hydroxy-3-polyprenylbenzoate. all-trans-Polyprenyl diphosphate + 4-Hydroxybenzoate <=> 4-Hydroxy-3-polyprenylbenzoate + Diphosphate (R05000, EC 2.5.1.39). Catalysed by 4-hydroxybenzoate polyprenyltransferase: ubiA (NCTC6933_00510).
3) 4-Hydroxy-3-polyprenylbenzoate <=> 2-Polyprenylphenol. 2-Polyprenylphenol + CO2 <=> 4-Hydroxy-3-polyprenylbenzoate (R04985, EC 4.1.1.98). Catalysed by 4-hydroxy-3-polyprenylbenzoate decarboxylase: ubiD (NCTC6933_00645); flavin prenyltransferase: pad1 (NCTC6933_02358).
4) 2-Polyprenylphenol <=> 2-Polyprenyl-6-hydroxyphenol. 2-Polyprenylphenol + NADPH + H+ + Oxygen <=> 2-Polyprenyl-6-hydroxyphenol + NADP+ + H2O (R08768, EC 1.14.13.240). Catalysed by 2-polyprenylphenol 6-hydroxylase: ubiF_2 (NCTC6933_02717).
5) 2-Polyprenyl-6-hydroxyphenol <=> 2-Polyprenyl-6-methoxyphenol. 2-Polyprenyl-6-hydroxyphenol + S-Adenosyl-L-methionine <=> 2-Polyprenyl-6-methoxyphenol + S-Adenosyl-L-homocysteine (R08769, EC 2.1.1.222). Catalysed by 2-polyprenyl-6-hydroxyphenyl methylase / 3-demethylubiquinone-9 3-methyltransferase: ubiG (NCTC6933_02310).
6) 2-Polyprenyl-6-methoxyphenol <=> 2-Methoxy-6-all-trans-polyprenyl-1,4-benzoquinol. 2-Polyprenyl-6-methoxyphenol + Oxygen <=> 2-Methoxy-6-all-trans-polyprenyl-1,4-benzoquinol + H2O (R12658, EC 1.14.13.-). Catalysed by 2-octaprenyl-6-methoxyphenol hydroxylase: ubiH (NCTC6933_02718).
7) 2-Methoxy-6-all-trans-polyprenyl-1,4-benzoquinol <=> 5-Methoxy-2-methyl-3-(all-trans-polyprenyl)benzene-1,4-diol. S-Adenosyl-L-methionine + 2-Methoxy-6-all-trans-polyprenyl-1,4-benzoquinol <=> S-Adenosyl-L-homocysteine + 5-Methoxy-2-methyl-3-(all-trans-polyprenyl)benzene-1,4-diol (R09737, EC 2.1.1.201). Catalysed by demethylmenaquinone methyltransferase / 2-methoxy-6-polyprenyl-1,4-benzoquinol methylase: ubiE.
8) 5-Methoxy-2-methyl-3-(all-trans-polyprenyl)benzene-1,4-diol <=> 3-Demethylubiquinol. 5-Methoxy-2-methyl-3-(all-trans-polyprenyl)benzene-1,4-diol + Reduced acceptor + Oxygen <=> 3-Demethylubiquinol + Acceptor + H2O (R12067, EC 1.14.99.60). Catalysed by 3-demethoxyubiquinol 3-hydroxylase: ubiF_1 (NCTC6933_01069).
9) 3-Demethylubiquinol <=> Ubiquinol. S-Adenosyl-L-methionine + 3-Demethylubiquinol <=> S-Adenosyl-L-homocysteine + Ubiquinol (R12657, EC 2.1.1.64). Catalysed by 2-polyprenyl-6-hydroxyphenyl methylase / 3-demethylubiquinone-9 3-methyltransferase: ubiG.

## C5 isoprenoid biosynthesis, non-mevalonate pathway (module M00096, complete in this genome)
1) D-Glyceraldehyde 3-phosphate + Pyruvate <=> 1-Deoxy-D-xylulose 5-phosphate. Pyruvate + D-Glyceraldehyde 3-phosphate <=> 1-Deoxy-D-xylulose 5-phosphate + CO2 (R05636, EC 2.2.1.7). Catalysed by 1-deoxy-D-xylulose-5-phosphate synthase: dxs (NCTC6933_00810).
2) 1-Deoxy-D-xylulose 5-phosphate <=> 2-C-Methyl-D-erythritol 4-phosphate. 2-C-Methyl-D-erythritol 4-phosphate + NADP+ <=> 1-Deoxy-D-xylulose 5-phosphate + NADPH + H+ (R05688, EC 1.1.1.267). Catalysed by 1-deoxy-D-xylulose-5-phosphate reductoisomerase: dxr (NCTC6933_03153).
3) 2-C-Methyl-D-erythritol 4-phosphate <=> 4-(Cytidine 5'-diphospho)-2-C-methyl-D-erythritol. 2-C-Methyl-D-erythritol 4-phosphate + CTP <=> 4-(Cytidine 5'-diphospho)-2-C-methyl-D-erythritol + Diphosphate (R05633, EC 2.7.7.60). Catalysed by 2-C-methyl-D-erythritol 4-phosphate cytidylyltransferase: ispD (NCTC6933_03101).
4) 4-(Cytidine 5'-diphospho)-2-C-methyl-D-erythritol <=> 2-Phospho-4-(cytidine 5'-diphospho)-2-C-methyl-D-erythritol. 4-(Cytidine 5'-diphospho)-2-C-methyl-D-erythritol + ATP <=> 2-Phospho-4-(cytidine 5'-diphospho)-2-C-methyl-D-erythritol + ADP (R05634, EC 2.7.1.148). Catalysed by 4-diphosphocytidyl-2-C-methyl-D-erythritol kinase: ispE (NCTC6933_01750).
5) 2-Phospho-4-(cytidine 5'-diphospho)-2-C-methyl-D-erythritol <=> 2-C-Methyl-D-erythritol 2,4-cyclodiphosphate. 2-Phospho-4-(cytidine 5'-diphospho)-2-C-methyl-D-erythritol <=> 2-C-Methyl-D-erythritol 2,4-cyclodiphosphate + CMP (R05637, EC 4.6.1.12). Catalysed by 2-C-methyl-D-erythritol 2,4-cyclodiphosphate synthase: ispF (NCTC6933_03100).
6) 2-C-Methyl-D-erythritol 2,4-cyclodiphosphate <=> 1-Hydroxy-2-methyl-2-butenyl 4-diphosphate. 2-C-Methyl-D-erythritol 2,4-cyclodiphosphate + 2 Reduced ferredoxin <=> 1-Hydroxy-2-methyl-2-butenyl 4-diphosphate + H2O + 2 Oxidized ferredoxin (R08689, EC 1.17.7.1). Catalysed by (E)-4-hydroxy-3-methylbut-2-enyl-diphosphate synthase: ispG (NCTC6933_02503). Alternatively: 1-Hydroxy-2-methyl-2-butenyl 4-diphosphate + H2O + Oxidized flavodoxin <=> 2-C-Methyl-D-erythritol 2,4-cyclodiphosphate + Reduced flavodoxin (R10859, EC 1.17.7.3). Catalysed by (E)-4-hydroxy-3-methylbut-2-enyl-diphosphate synthase: ispG.
7) 1-Hydroxy-2-methyl-2-butenyl 4-diphosphate <=> Isopentenyl diphosphate. 1-Hydroxy-2-methyl-2-butenyl 4-diphosphate + 2 Reduced ferredoxin + 2 H+ <=> Isopentenyl diphosphate + 2 Oxidized ferredoxin + H2O (R05884, EC 1.17.7.4). Catalysed by 4-hydroxy-3-methylbut-2-en-1-yl diphosphate reductase: ispH (NCTC6933_00747).
8) Isopentenyl diphosphate <=> Dimethylallyl diphosphate (R01123, EC 5.3.3.2). Catalysed by isopentenyl-diphosphate Delta-isomerase: idi (NCTC6933_00658).

## Phenylacetate degradation, phenylaxetate => acetyl-CoA/succinyl-CoA (module M00878, complete in this genome)
1) Phenylacetic acid <=> Phenylacetyl-CoA. ATP + Phenylacetic acid + CoA <=> AMP + Diphosphate + Phenylacetyl-CoA (R02539, EC 6.2.1.30). Catalysed by phenylacetate-CoA ligase: paaK (NCTC6933_00250).
2) Phenylacetyl-CoA <=> 2-(1,2-Epoxy-1,2-dihydrophenyl)acetyl-CoA. Phenylacetyl-CoA + Oxygen + NADPH + H+ <=> 2-(1,2-Epoxy-1,2-dihydrophenyl)acetyl-CoA + H2O + NADP+ (R09838, EC 1.14.13.149). Catalysed by ring-1,2-phenylacetyl-CoA epoxidase subunit PaaA: paaA (NCTC6933_00260); ring-1,2-phenylacetyl-CoA epoxidase subunit PaaB: NCTC6933_00259; ring-1,2-phenylacetyl-CoA epoxidase subunit PaaC: paaC (NCTC6933_00258); ring-1,2-phenylacetyl-CoA epoxidase subunit PaaD: NCTC6933_00257; ring-1,2-phenylacetyl-CoA epoxidase subunit PaaE: hmp_1 (NCTC6933_00256).
3) 2-(1,2-Epoxy-1,2-dihydrophenyl)acetyl-CoA <=> 2-Oxepin-2(3H)-ylideneacetyl-CoA (R09837, EC 5.3.3.18). Catalysed by 2-(1,2-epoxy-1,2-dihydrophenyl)acetyl-CoA isomerase: echA8_1 (NCTC6933_00254).
4) 2-Oxepin-2(3H)-ylideneacetyl-CoA <=> 3-Oxo-5,6-dehydrosuberyl-CoA semialdehyde. 2-Oxepin-2(3H)-ylideneacetyl-CoA + H2O <=> 3-Oxo-5,6-dehydrosuberyl-CoA semialdehyde (R09836, EC 3.3.2.12). Catalysed by oxepin-CoA hydrolase / 3-oxo-5,6-dehydrosuberyl-CoA semialdehyde dehydrogenase: boxD (NCTC6933_00261).
5) 3-Oxo-5,6-dehydrosuberyl-CoA semialdehyde <=> 3-Oxo-5,6-dehydrosuberyl-CoA. 3-Oxo-5,6-dehydrosuberyl-CoA semialdehyde + NADP+ + H2O <=> 3-Oxo-5,6-dehydrosuberyl-CoA + NADPH + H+ (R09820, EC 1.2.1.91). Catalysed by oxepin-CoA hydrolase / 3-oxo-5,6-dehydrosuberyl-CoA semialdehyde dehydrogenase: boxD.
6) 3-Oxo-5,6-dehydrosuberyl-CoA <=> 5-Carboxy-2-pentenoyl-CoA. 3-Oxo-5,6-dehydrosuberyl-CoA + CoA <=> 5-Carboxy-2-pentenoyl-CoA + Acetyl-CoA (R09839, EC 2.3.1.223). Catalysed by 3-oxo-5,6-didehydrosuberyl-CoA/3-oxoadipyl-CoA thiolase: paaJ (NCTC6933_00251); 2-(1,2-epoxy-1,2-dihydrophenyl)acetyl-CoA isomerase: echA8_1.
7) 5-Carboxy-2-pentenoyl-CoA <=> (3S)-3-Hydroxyadipyl-CoA. 5-Carboxy-2-pentenoyl-CoA + H2O <=> (3S)-3-Hydroxyadipyl-CoA (R06942, EC 4.2.1.17). Catalysed by enoyl-CoA hydratase: echA8_2; 3-hydroxyacyl-CoA dehydrogenase / enoyl-CoA hydratase / 3-hydroxybutyryl-CoA epimerase: fadJ; 3-hydroxyacyl-CoA dehydrogenase / enoyl-CoA hydratase / 3-hydroxybutyryl-CoA epimerase / enoyl-CoA isomerase: fadB.
8) (3S)-3-Hydroxyadipyl-CoA <=> 3-Oxoadipyl-CoA. (3S)-3-Hydroxyadipyl-CoA + NAD+ <=> 3-Oxoadipyl-CoA + NADH + H+ (R06941, EC 1.1.1.157, 1.1.1.35). Catalysed by 3-hydroxybutyryl-CoA dehydrogenase: paaH (NCTC6933_00253); 3-hydroxyacyl-CoA dehydrogenase / enoyl-CoA hydratase / 3-hydroxybutyryl-CoA epimerase: fadJ; 3-hydroxyacyl-CoA dehydrogenase / enoyl-CoA hydratase / 3-hydroxybutyryl-CoA epimerase / enoyl-CoA isomerase: fadB.
